One subsystem of iCN718 strain model 470.3347, a genome-scale metabolic model of Acinetobacter baumannii strain 470.3347: 13 reactions and 13 genes.

reaction | equation | compartment | EC | gene rule | PMID
Arabinose-5-phosphate isomerase | D-Ribulose 5-phosphate ⇌ D-Arabinose 5-phosphate | cytosol | 5.3.1.13 | ABAYE2492 | -
3-deoxy -D-manno-octulosonic -acid 8-phosphate synthase | D-Arabinose 5-phosphate + H2O + Phosphoenolpyruvate → 3-Deoxy-D-manno-octulosonate 8-phosphate + Phosphate | cytosol | 2.5.1.55 | ABAYE1668 | -
3-deoxy-manno-octulosonate-8-phosphatase | H2O + 3-Deoxy-D-manno-octulosonate 8-phosphate → 3-Deoxy-D-manno-2-octulosonate + Phosphate | cytosol | 3.1.3.45 | ABAYE2491 | -
3-deoxy-manno-octulosonate cytidylyltransferase | CTP C9H12N3O14P3 + 3-Deoxy-D-manno-2-octulosonate → CMP-3-deoxy-D-manno-octulosonate + Diphosphate | cytosol | 2.7.7.38 | ABAYE2076 | -
3-deoxy-D-manno-octulosonic acid transferase | CMP-3-deoxy-D-manno-octulosonate + 2,3,2'3'-Tetrakis(beta-hydroxymyristoyl)-D-glucosaminyl-1,6-beta-D-glucosamine 1,4'-bisphosphate → CMP C9H12N3O8P + H+ + KDO-lipid IV(A) | cytosol | 2.4.99.12 | ABAYE0175 | -
3-deoxy-D-manno-octulosonic acid transferase | CMP-3-deoxy-D-manno-octulosonate + KDO-lipid IV(A) → CMP C9H12N3O8P + H+ + KDO(2)-lipid IV(A) | cytosol | 2.4.99.13 | ABAYE0175 | -
UNGSA1 | Tetradecanoyl-ACP + UDP-N-acetyl-D-glucosamine → Acyl carrier protein + UDP-3-O-(3-hydroxytetradecanoyl)-N-acetylglucosamine | cytosol | - | ABAYE1587 | -
UDP-3-O-acetylglucosamine deacetylase | H2O + UDP-3-O-(3-hydroxytetradecanoyl)-N-acetylglucosamine → Acetate + UDP-3-O-(3-hydroxytetradecanoyl)-D-glucosamine | cytosol | 3.5.1.108 | ABAYE0154 | -
UNGSA2 | Tetradecanoyl-ACP + UDP-3-O-(3-hydroxytetradecanoyl)-D-glucosamine → Acyl carrier protein + H+ + UDP-2,3-bis(3-hydroxytetradecanoyl)glucosamine | cytosol | - | ABAYE1585 | -
Lipid A disaccaride synthase | 2,3-Bis(3-hydroxytetradecanoyl)-beta-D-glucosaminyl 1-phosphate + UDP-2,3-bis(3-hydroxytetradecanoyl)glucosamine → H+ + Lipid A Disaccharide + UDP C9H11N2O12P2 | cytosol | 2.4.1.182 | ABAYE1983 | -
Tetraacyldisaccharide 4'kinase | ATP C10H12N5O13P3 + Lipid A Disaccharide → ADP C10H12N5O10P2 + H+ + 2,3,2'3'-Tetrakis(beta-hydroxymyristoyl)-D-glucosaminyl-1,6-beta-D-glucosamine 1,4'-bisphosphate | cytosol | 2.7.1.130 | ABAYE2077 | -
UDDH23 | H2O + UDP-2,3-bis(3-hydroxytetradecanoyl)glucosamine → H+ + 2,3-Bis(3-hydroxytetradecanoyl)-beta-D-glucosaminyl 1-phosphate + UMP C9H11N2O9P | cytosol | - | ABAYE1453 | -
LAULKD | KDO2-(lauroyl)-lipid4 + Tetradecanoyl-ACP → Acyl carrier protein + KDO(2)-lipid IV(A) | cytosol | - | ABAYE0885 or ABAYE3343 | -

Subsystem: Lipopolysaccharide biosynthesis